The Consensus Genome-Scale Metabolic Model of Yeast (hongzhonglu/digital_cell_course): Inositol phosphate metabolism
Organism: Saccharomyces cerevisiae S288C
104 reactions and 12 genes.

- 4-diphospho-1D-myo-inositol pentakisphosphate + H2O => H+ + myo-inositol hexakisphosphate + phosphate in the cytoplasm. 4PP-IP5 depyrophosphorylation to IP6 (EC 2.7.4.21, 2.7.4.24, 3.6.1.52, 3.6.1.60), encoded by VIP1 [YLR410W] or DDP1 [YOR163W]. PMID 17412958. model.S(601,56) curated (PR #222) | rxnDirection curated (PR #227)
- 5-diphospho-1D-myo-inositol pentakisphosphate + H2O => H+ + myo-inositol hexakisphosphate + phosphate in the cytoplasm. 5-diphosphoinositol-1,2,3,4,6-pentakisphosphate diphosphohydrolase (EC 3.6.1.52, 3.6.1.60), encoded by DDP1 [YOR163W]. PMID 10419486. model.S(601,65) curated (PR #222)
- 5-diphospho-1D-myo-inositol pentakisphosphate + 2 H+ + phosphate <=> 4,5-bis(diphospho)-1D-myo-inositol tetrakisphosphate + H2O in the cytoplasm. 5PP-IP5 pyrophosphorylation to 4,5-PP2-IP4 (EC 2.7.4.21, 2.7.4.24), encoded by VIP1 [YLR410W]. PMID 17412958.
- 5-diphospho-1D-myo-inositol pentakisphosphate + 2 H+ + phosphate <=> 5,6-bis(diphospho)-1D-myo-inositol tetrakisphosphate + H2O in the cytoplasm. 5PP-IP5 pyrophosphorylation to 5,6-PP2-IP4 (EC 2.7.4.21, 2.7.4.24), encoded by VIP1 [YLR410W]. PMID 17412958.
- 5,6-bis(diphospho)-1D-myo-inositol tetrakisphosphate + 3 H2O => 3 H+ + myo-inositol 1,3,4,5,6-pentakisphosphate + 3 phosphate in the cytoplasm. diphosphoinositol-1,3,4,6-tetrakisphosphate diphosphohydrolase (EC 3.6.1.52, 3.6.1.60), encoded by DDP1 [YOR163W]. PMID 10419486. model.S(601,314) curated (PR #222)
- 6-diphospho-1D-myo-inositol pentakisphosphate + H2O => H+ + myo-inositol hexakisphosphate + phosphate in the cytoplasm. 6PP-IP5 depyrophosphorylation to IP6 (EC 2.7.4.21, 2.7.4.24, 3.6.1.52, 3.6.1.60), encoded by VIP1 [YLR410W] or DDP1 [YOR163W]. PMID 17412958. model.S(601,75) curated (PR #222) | rxnDirection curated (PR #227)
- D-glucose 6-phosphate => 1D-myo-inositol 1-phosphate in the cytoplasm. myo-inositol-1-phosphate synthase (EC 5.5.1.4), encoded by INO1 [YJL153C].
- 1D-myo-inositol 1-phosphate + H2O => myo-inositol + phosphate in the cytoplasm. myo-inositol 1-phosphatase (EC 3.1.3.25), encoded by INM2 [YDR287W] or INM1 [YHR046C]. PMID 10844654.
- CDP-diacylglycerol (1-16:0, 2-16:1) + myo-inositol => 2 H+ + CMP + 1-phosphatidyl-1D-myo-inositol (1-16:0, 2-16:1) in the endoplasmic reticulum membrane. PI synthase (1-16:0, 2-16:1), ER membrane (EC 2.7.8.11), encoded by PIS1 [YPR113W]. PMID 22345606. model.S(1281,1146) curated (PR #222)
- CDP-diacylglycerol (1-16:1, 2-16:1) + myo-inositol => 2 H+ + CMP + 1-phosphatidyl-1D-myo-inositol (1-16:1, 2-16:1) in the endoplasmic reticulum membrane. PI synthase (1-16:1, 2-16:1), ER membrane (EC 2.7.8.11), encoded by PIS1 [YPR113W]. PMID 22345606. model.S(1281,1147) curated (PR #222)
- CDP-diacylglycerol (1-18:0, 2-16:1) + myo-inositol => 2 H+ + CMP + 1-phosphatidyl-1D-myo-inositol (1-18:0, 2-16:1) in the endoplasmic reticulum membrane. PI synthase (1-18:0, 2-16:1), ER membrane (EC 2.7.8.11), encoded by PIS1 [YPR113W]. PMID 22345606. model.S(1281,1148) curated (PR #222)
- CDP-diacylglycerol (1-18:1, 2-16:1) + myo-inositol => 2 H+ + CMP + 1-phosphatidyl-1D-myo-inositol (1-18:1, 2-16:1) in the endoplasmic reticulum membrane. PI synthase (1-18:1, 2-16:1), ER membrane (EC 2.7.8.11), encoded by PIS1 [YPR113W]. PMID 22345606. model.S(1281,1149) curated (PR #222)
- CDP-diacylglycerol (1-16:0, 2-18:1) + myo-inositol => 2 H+ + CMP + 1-phosphatidyl-1D-myo-inositol (1-16:0, 2-18:1) in the endoplasmic reticulum membrane. PI synthase (1-16:0, 2-18:1), ER membrane (EC 2.7.8.11), encoded by PIS1 [YPR113W]. PMID 22345606. model.S(1281,1150) curated (PR #222)
- CDP-diacylglycerol (1-16:1, 2-18:1) + myo-inositol => 2 H+ + CMP + 1-phosphatidyl-1D-myo-inositol (1-16:1, 2-18:1) in the endoplasmic reticulum membrane. PI synthase (1-16:1, 2-18:1), ER membrane (EC 2.7.8.11), encoded by PIS1 [YPR113W]. PMID 22345606. model.S(1281,1151) curated (PR #222)
- CDP-diacylglycerol (1-18:0, 2-18:1) + myo-inositol => 2 H+ + CMP + 1-phosphatidyl-1D-myo-inositol (1-18:0, 2-18:1) in the endoplasmic reticulum membrane. PI synthase (1-18:0, 2-18:1), ER membrane (EC 2.7.8.11), encoded by PIS1 [YPR113W]. PMID 22345606. model.S(1281,1152) curated (PR #222)
- CDP-diacylglycerol (1-18:1, 2-18:1) + myo-inositol => 2 H+ + CMP + 1-phosphatidyl-1D-myo-inositol (1-18:1, 2-18:1) in the endoplasmic reticulum membrane. PI synthase (1-18:1, 2-18:1), ER membrane (EC 2.7.8.11), encoded by PIS1 [YPR113W]. PMID 22345606. model.S(1281,1153) curated (PR #222)
- ATP + H+ + 1-phosphatidyl-1D-myo-inositol 4-phosphate (1-16:0, 2-16:1) => ADP + 1-phosphatidyl-1D-myo-inositol 4,5-bisphosphate (1-16:0, 2-16:1) in the nucleus. PI 4-P 5-kinase (1-16:0, 2-16:1), nucleus (EC 2.7.1.68), encoded by MSS4 [YDR208W]. PMID 22345606. model.S(607,1544) curated (PR #222)
- ATP + H+ + 1-phosphatidyl-1D-myo-inositol 4-phosphate (1-16:1, 2-16:1) => ADP + 1-phosphatidyl-1D-myo-inositol 4,5-bisphosphate (1-16:1, 2-16:1) in the nucleus. PI 4-P 5-kinase (1-16:1, 2-16:1), nucleus (EC 2.7.1.68), encoded by MSS4 [YDR208W]. PMID 22345606. model.S(607,1545) curated (PR #222)
- ATP + H+ + 1-phosphatidyl-1D-myo-inositol 4-phosphate (1-18:0, 2-16:1) => ADP + 1-phosphatidyl-1D-myo-inositol 4,5-bisphosphate (1-18:0, 2-16:1) in the nucleus. PI 4-P 5-kinase (1-18:0, 2-16:1), nucleus (EC 2.7.1.68), encoded by MSS4 [YDR208W]. PMID 22345606. model.S(607,1546) curated (PR #222)
- ATP + H+ + 1-phosphatidyl-1D-myo-inositol 4-phosphate (1-18:1, 2-16:1) => ADP + 1-phosphatidyl-1D-myo-inositol 4,5-bisphosphate (1-18:1, 2-16:1) in the nucleus. PI 4-P 5-kinase (1-18:1, 2-16:1), nucleus (EC 2.7.1.68), encoded by MSS4 [YDR208W]. PMID 22345606. model.S(607,1547) curated (PR #222)
- ATP + H+ + 1-phosphatidyl-1D-myo-inositol 4-phosphate (1-16:0, 2-18:1) => ADP + 1-phosphatidyl-1D-myo-inositol 4,5-bisphosphate (1-16:0, 2-18:1) in the nucleus. PI 4-P 5-kinase (1-16:0, 2-18:1), nucleus (EC 2.7.1.68), encoded by MSS4 [YDR208W]. PMID 22345606. model.S(607,1548) curated (PR #222)
- ATP + H+ + 1-phosphatidyl-1D-myo-inositol 4-phosphate (1-16:1, 2-18:1) => ADP + 1-phosphatidyl-1D-myo-inositol 4,5-bisphosphate (1-16:1, 2-18:1) in the nucleus. PI 4-P 5-kinase (1-16:1, 2-18:1), nucleus (EC 2.7.1.68), encoded by MSS4 [YDR208W]. PMID 22345606. model.S(607,1549) curated (PR #222)
- ATP + H+ + 1-phosphatidyl-1D-myo-inositol 4-phosphate (1-18:0, 2-18:1) => ADP + 1-phosphatidyl-1D-myo-inositol 4,5-bisphosphate (1-18:0, 2-18:1) in the nucleus. PI 4-P 5-kinase (1-18:0, 2-18:1), nucleus (EC 2.7.1.68), encoded by MSS4 [YDR208W]. PMID 22345606. model.S(607,1550) curated (PR #222)
- ATP + H+ + 1-phosphatidyl-1D-myo-inositol 4-phosphate (1-18:1, 2-18:1) => ADP + 1-phosphatidyl-1D-myo-inositol 4,5-bisphosphate (1-18:1, 2-18:1) in the nucleus. PI 4-P 5-kinase (1-18:1, 2-18:1), nucleus (EC 2.7.1.68), encoded by MSS4 [YDR208W]. PMID 22345606. model.S(607,1551) curated (PR #222)
- H2O + 1-phosphatidyl-1D-myo-inositol 3,5-bisphosphate (1-16:0, 2-16:1) => 2 H+ + 1-phosphatidyl-1D-myo-inositol 3-phosphate (1-16:0, 2-16:1) + phosphate in the cell envelope. PI 3,5-P2 phosphatase (1-16:0, 2-16:1), cell envelope (EC 3.1.3.-, 3.1.3.36), encoded by INP52 [YNL106C] or INP53 [YOR109W]. PMID 22345606. model.S(600,1850) curated (PR #222)
- H2O + 1-phosphatidyl-1D-myo-inositol 3-phosphate (1-16:0, 2-16:1) => 2 H+ + 1-phosphatidyl-1D-myo-inositol (1-16:0, 2-16:1) + phosphate in the cell envelope. PI 3-P phosphatase (1-16:0, 2-16:1), cell envelope (EC 3.1.3.-, 3.1.3.36), encoded by INP52 [YNL106C] or INP53 [YOR109W]. PMID 22345606. model.S(600,1786) curated (PR #222)
- H2O + 1-phosphatidyl-1D-myo-inositol 3,5-bisphosphate (1-16:1, 2-16:1) => 2 H+ + phosphate + 1-phosphatidyl-1D-myo-inositol 3-phosphate (1-16:1, 2-16:1) in the cell envelope. PI 3,5-P2 phosphatase (1-16:1, 2-16:1), cell envelope (EC 3.1.3.-, 3.1.3.36), encoded by INP52 [YNL106C] or INP53 [YOR109W]. PMID 22345606. model.S(600,1851) curated (PR #222)
- H2O + 1-phosphatidyl-1D-myo-inositol 3-phosphate (1-16:1, 2-16:1) => 2 H+ + 1-phosphatidyl-1D-myo-inositol (1-16:1, 2-16:1) + phosphate in the cell envelope. PI 3-P phosphatase (1-16:1, 2-16:1), cell envelope (EC 3.1.3.-, 3.1.3.36), encoded by INP52 [YNL106C] or INP53 [YOR109W]. PMID 22345606. model.S(600,1787) curated (PR #222)
- H2O + 1-phosphatidyl-1D-myo-inositol 3,5-bisphosphate (1-18:0, 2-16:1) => 2 H+ + phosphate + 1-phosphatidyl-1D-myo-inositol 3-phosphate (1-18:0, 2-16:1) in the cell envelope. PI 3,5-P2 phosphatase (1-18:0, 2-16:1), cell envelope (EC 3.1.3.-, 3.1.3.36), encoded by INP52 [YNL106C] or INP53 [YOR109W]. PMID 22345606. model.S(600,1852) curated (PR #222)
- H2O + 1-phosphatidyl-1D-myo-inositol 3-phosphate (1-18:0, 2-16:1) => 2 H+ + 1-phosphatidyl-1D-myo-inositol (1-18:0, 2-16:1) + phosphate in the cell envelope. PI 3-P phosphatase (1-18:0, 2-16:1), cell envelope (EC 3.1.3.-, 3.1.3.36), encoded by INP52 [YNL106C] or INP53 [YOR109W]. PMID 22345606. model.S(600,1788) curated (PR #222)
- H2O + 1-phosphatidyl-1D-myo-inositol 3,5-bisphosphate (1-18:1, 2-16:1) => 2 H+ + phosphate + 1-phosphatidyl-1D-myo-inositol 3-phosphate (1-18:1, 2-16:1) in the cell envelope. PI 3,5-P2 phosphatase (1-18:1, 2-16:1), cell envelope (EC 3.1.3.-, 3.1.3.36), encoded by INP52 [YNL106C] or INP53 [YOR109W]. PMID 22345606. model.S(600,1853) curated (PR #222)
- H2O + 1-phosphatidyl-1D-myo-inositol 3-phosphate (1-18:1, 2-16:1) => 2 H+ + 1-phosphatidyl-1D-myo-inositol (1-18:1, 2-16:1) + phosphate in the cell envelope. PI 3-P phosphatase (1-18:1, 2-16:1), cell envelope (EC 3.1.3.-, 3.1.3.36), encoded by INP52 [YNL106C] or INP53 [YOR109W]. PMID 22345606. model.S(600,1789) curated (PR #222)
- H2O + 1-phosphatidyl-1D-myo-inositol 3,5-bisphosphate (1-16:0, 2-18:1) => 2 H+ + phosphate + 1-phosphatidyl-1D-myo-inositol 3-phosphate (1-16:0, 2-18:1) in the cell envelope. PI 3,5-P2 phosphatase (1-16:0, 2-18:1), cell envelope (EC 3.1.3.-, 3.1.3.36), encoded by INP52 [YNL106C] or INP53 [YOR109W]. PMID 22345606. model.S(600,1854) curated (PR #222)
- H2O + 1-phosphatidyl-1D-myo-inositol 3-phosphate (1-16:0, 2-18:1) => 2 H+ + 1-phosphatidyl-1D-myo-inositol (1-16:0, 2-18:1) + phosphate in the cell envelope. PI 3-P phosphatase (1-16:0, 2-18:1), cell envelope (EC 3.1.3.-, 3.1.3.36), encoded by INP52 [YNL106C] or INP53 [YOR109W]. PMID 22345606. model.S(600,1790) curated (PR #222)
- H2O + 1-phosphatidyl-1D-myo-inositol 3,5-bisphosphate (1-16:1, 2-18:1) => 2 H+ + phosphate + 1-phosphatidyl-1D-myo-inositol 3-phosphate (1-16:1, 2-18:1) in the cell envelope. PI 3,5-P2 phosphatase (1-16:1, 2-18:1), cell envelope (EC 3.1.3.-, 3.1.3.36), encoded by INP52 [YNL106C] or INP53 [YOR109W]. PMID 22345606. model.S(600,1855) curated (PR #222)
- H2O + 1-phosphatidyl-1D-myo-inositol 3-phosphate (1-16:1, 2-18:1) => 2 H+ + 1-phosphatidyl-1D-myo-inositol (1-16:1, 2-18:1) + phosphate in the cell envelope. PI 3-P phosphatase (1-16:1, 2-18:1), cell envelope (EC 3.1.3.-, 3.1.3.36), encoded by INP52 [YNL106C] or INP53 [YOR109W]. PMID 22345606. model.S(600,1791) curated (PR #222)
- H2O + 1-phosphatidyl-1D-myo-inositol 3,5-bisphosphate (1-18:0, 2-18:1) => 2 H+ + phosphate + 1-phosphatidyl-1D-myo-inositol 3-phosphate (1-18:0, 2-18:1) in the cell envelope. PI 3,5-P2 phosphatase (1-18:0, 2-18:1), cell envelope (EC 3.1.3.-, 3.1.3.36), encoded by INP52 [YNL106C] or INP53 [YOR109W]. PMID 22345606. model.S(600,1856) curated (PR #222)
- H2O + 1-phosphatidyl-1D-myo-inositol 3-phosphate (1-18:0, 2-18:1) => 2 H+ + 1-phosphatidyl-1D-myo-inositol (1-18:0, 2-18:1) + phosphate in the cell envelope. PI 3-P phosphatase (1-18:0, 2-18:1), cell envelope (EC 3.1.3.-, 3.1.3.36), encoded by INP52 [YNL106C] or INP53 [YOR109W]. PMID 22345606. model.S(600,1792) curated (PR #222)
- H2O + 1-phosphatidyl-1D-myo-inositol 3,5-bisphosphate (1-18:1, 2-18:1) => 2 H+ + phosphate + 1-phosphatidyl-1D-myo-inositol 3-phosphate (1-18:1, 2-18:1) in the cell envelope. PI 3,5-P2 phosphatase (1-18:1, 2-18:1), cell envelope (EC 3.1.3.-, 3.1.3.36), encoded by INP52 [YNL106C] or INP53 [YOR109W]. PMID 22345606. model.S(600,1857) curated (PR #222)
- H2O + 1-phosphatidyl-1D-myo-inositol 3-phosphate (1-18:1, 2-18:1) => 2 H+ + 1-phosphatidyl-1D-myo-inositol (1-18:1, 2-18:1) + phosphate in the cell envelope. PI 3-P phosphatase (1-18:1, 2-18:1), cell envelope (EC 3.1.3.-, 3.1.3.36), encoded by INP52 [YNL106C] or INP53 [YOR109W]. PMID 22345606. model.S(600,1793) curated (PR #222)
- H2O + 1-phosphatidyl-1D-myo-inositol 3,5-bisphosphate (1-16:0, 2-16:1) => 2 H+ + phosphate + 1-phosphatidyl-1D-myo-inositol 3-phosphate (1-16:0, 2-16:1) in the cytoplasm. PI 3,5-P2 phosphatase (1-16:0, 2-16:1), cytoplasm (EC 3.1.3.-, 3.1.3.36), encoded by INP52 [YNL106C] or INP53 [YOR109W]. PMID 22345606. model.S(601,1858) curated (PR #222)
- H2O + 1-phosphatidyl-1D-myo-inositol 3-phosphate (1-16:0, 2-16:1) => 2 H+ + phosphate + 1-phosphatidyl-1D-myo-inositol (1-16:0, 2-16:1) in the cytoplasm. PI 3-P phosphatase (1-16:0, 2-16:1), cytoplasm (EC 3.1.3.-, 3.1.3.36, 3.1.3.64), encoded by YMR1 [YJR110W] or INP52 [YNL106C] or INP53 [YOR109W]. PMID 22345606. model.S(601,1794) curated (PR #222)
- H2O + 1-phosphatidyl-1D-myo-inositol 3,5-bisphosphate (1-16:1, 2-16:1) => 2 H+ + phosphate + 1-phosphatidyl-1D-myo-inositol 3-phosphate (1-16:1, 2-16:1) in the cytoplasm. PI 3,5-P2 phosphatase (1-16:1, 2-16:1), cytoplasm (EC 3.1.3.-, 3.1.3.36), encoded by INP52 [YNL106C] or INP53 [YOR109W]. PMID 22345606. model.S(601,1859) curated (PR #222)
- H2O + 1-phosphatidyl-1D-myo-inositol 3-phosphate (1-16:1, 2-16:1) => 2 H+ + phosphate + 1-phosphatidyl-1D-myo-inositol (1-16:1, 2-16:1) in the cytoplasm. PI 3-P phosphatase (1-16:1, 2-16:1), cytoplasm (EC 3.1.3.-, 3.1.3.36, 3.1.3.64), encoded by YMR1 [YJR110W] or INP52 [YNL106C] or INP53 [YOR109W]. PMID 22345606. model.S(601,1795) curated (PR #222)
- H2O + 1-phosphatidyl-1D-myo-inositol 3,5-bisphosphate (1-18:0, 2-16:1) => 2 H+ + phosphate + 1-phosphatidyl-1D-myo-inositol 3-phosphate (1-18:0, 2-16:1) in the cytoplasm. PI 3,5-P2 phosphatase (1-18:0, 2-16:1), cytoplasm (EC 3.1.3.-, 3.1.3.36), encoded by INP52 [YNL106C] or INP53 [YOR109W]. PMID 22345606. model.S(601,1860) curated (PR #222)
- H2O + 1-phosphatidyl-1D-myo-inositol 3-phosphate (1-18:0, 2-16:1) => 2 H+ + phosphate + 1-phosphatidyl-1D-myo-inositol (1-18:0, 2-16:1) in the cytoplasm. PI 3-P phosphatase (1-18:0, 2-16:1), cytoplasm (EC 3.1.3.-, 3.1.3.36, 3.1.3.64), encoded by YMR1 [YJR110W] or INP52 [YNL106C] or INP53 [YOR109W]. PMID 22345606. model.S(601,1796) curated (PR #222)
- H2O + 1-phosphatidyl-1D-myo-inositol 3,5-bisphosphate (1-18:1, 2-16:1) => 2 H+ + phosphate + 1-phosphatidyl-1D-myo-inositol 3-phosphate (1-18:1, 2-16:1) in the cytoplasm. PI 3,5-P2 phosphatase (1-18:1, 2-16:1), cytoplasm (EC 3.1.3.-, 3.1.3.36), encoded by INP52 [YNL106C] or INP53 [YOR109W]. PMID 22345606. model.S(601,1861) curated (PR #222)
- H2O + 1-phosphatidyl-1D-myo-inositol 3-phosphate (1-18:1, 2-16:1) => 2 H+ + phosphate + 1-phosphatidyl-1D-myo-inositol (1-18:1, 2-16:1) in the cytoplasm. PI 3-P phosphatase (1-18:1, 2-16:1), cytoplasm (EC 3.1.3.-, 3.1.3.36, 3.1.3.64), encoded by YMR1 [YJR110W] or INP52 [YNL106C] or INP53 [YOR109W]. PMID 22345606. model.S(601,1797) curated (PR #222)
- H2O + 1-phosphatidyl-1D-myo-inositol 3,5-bisphosphate (1-16:0, 2-18:1) => 2 H+ + phosphate + 1-phosphatidyl-1D-myo-inositol 3-phosphate (1-16:0, 2-18:1) in the cytoplasm. PI 3,5-P2 phosphatase (1-16:0, 2-18:1), cytoplasm (EC 3.1.3.-, 3.1.3.36), encoded by INP52 [YNL106C] or INP53 [YOR109W]. PMID 22345606. model.S(601,1862) curated (PR #222)
- H2O + 1-phosphatidyl-1D-myo-inositol 3-phosphate (1-16:0, 2-18:1) => 2 H+ + phosphate + 1-phosphatidyl-1D-myo-inositol (1-16:0, 2-18:1) in the cytoplasm. PI 3-P phosphatase (1-16:0, 2-18:1), cytoplasm (EC 3.1.3.-, 3.1.3.36, 3.1.3.64), encoded by YMR1 [YJR110W] or INP52 [YNL106C] or INP53 [YOR109W]. PMID 22345606. model.S(601,1798) curated (PR #222)
- H2O + 1-phosphatidyl-1D-myo-inositol 3,5-bisphosphate (1-16:1, 2-18:1) => 2 H+ + phosphate + 1-phosphatidyl-1D-myo-inositol 3-phosphate (1-16:1, 2-18:1) in the cytoplasm. PI 3,5-P2 phosphatase (1-16:1, 2-18:1), cytoplasm (EC 3.1.3.-, 3.1.3.36), encoded by INP52 [YNL106C] or INP53 [YOR109W]. PMID 22345606. model.S(601,1863) curated (PR #222)
- H2O + 1-phosphatidyl-1D-myo-inositol 3-phosphate (1-16:1, 2-18:1) => 2 H+ + phosphate + 1-phosphatidyl-1D-myo-inositol (1-16:1, 2-18:1) in the cytoplasm. PI 3-P phosphatase (1-16:1, 2-18:1), cytoplasm (EC 3.1.3.-, 3.1.3.36, 3.1.3.64), encoded by YMR1 [YJR110W] or INP52 [YNL106C] or INP53 [YOR109W]. PMID 22345606. model.S(601,1799) curated (PR #222)
- H2O + 1-phosphatidyl-1D-myo-inositol 3,5-bisphosphate (1-18:0, 2-18:1) => 2 H+ + phosphate + 1-phosphatidyl-1D-myo-inositol 3-phosphate (1-18:0, 2-18:1) in the cytoplasm. PI 3,5-P2 phosphatase (1-18:0, 2-18:1), cytoplasm (EC 3.1.3.-, 3.1.3.36), encoded by INP52 [YNL106C] or INP53 [YOR109W]. PMID 22345606. model.S(601,1864) curated (PR #222)
- H2O + 1-phosphatidyl-1D-myo-inositol 3-phosphate (1-18:0, 2-18:1) => 2 H+ + phosphate + 1-phosphatidyl-1D-myo-inositol (1-18:0, 2-18:1) in the cytoplasm. PI 3-P phosphatase (1-18:0, 2-18:1), cytoplasm (EC 3.1.3.-, 3.1.3.36, 3.1.3.64), encoded by YMR1 [YJR110W] or INP52 [YNL106C] or INP53 [YOR109W]. PMID 22345606. model.S(601,1800) curated (PR #222)
- H2O + 1-phosphatidyl-1D-myo-inositol 3,5-bisphosphate (1-18:1, 2-18:1) => 2 H+ + phosphate + 1-phosphatidyl-1D-myo-inositol 3-phosphate (1-18:1, 2-18:1) in the cytoplasm. PI 3,5-P2 phosphatase (1-18:1, 2-18:1), cytoplasm (EC 3.1.3.-, 3.1.3.36), encoded by INP52 [YNL106C] or INP53 [YOR109W]. PMID 22345606. model.S(601,1865) curated (PR #222)
- H2O + 1-phosphatidyl-1D-myo-inositol 3-phosphate (1-18:1, 2-18:1) => 2 H+ + phosphate + 1-phosphatidyl-1D-myo-inositol (1-18:1, 2-18:1) in the cytoplasm. PI 3-P phosphatase (1-18:1, 2-18:1), cytoplasm (EC 3.1.3.-, 3.1.3.36, 3.1.3.64), encoded by YMR1 [YJR110W] or INP52 [YNL106C] or INP53 [YOR109W]. PMID 22345606. model.S(601,1801) curated (PR #222)
- H2O + 1-phosphatidyl-1D-myo-inositol 4,5-bisphosphate (1-16:0, 2-16:1) => 2 H+ + phosphate + 1-phosphatidyl-1D-myo-inositol 4-phosphate (1-16:0, 2-16:1) in the cytoplasm. PI 4,5-P2 phosphatase (1-16:0, 2-16:1), cytoplasm (EC 3.1.3.-, 3.1.3.36), encoded by INP51 [YIL002C] or INP52 [YNL106C] or INP53 [YOR109W]. PMID 22345606. model.S(601,1874) curated (PR #222)
- H2O + 1-phosphatidyl-1D-myo-inositol 4-phosphate (1-16:0, 2-16:1) => 2 H+ + phosphate + 1-phosphatidyl-1D-myo-inositol (1-16:0, 2-16:1) in the cytoplasm. PI 4-P phosphatase (1-16:0, 2-16:1), cytoplasm (EC 3.1.3.-, 3.1.3.36), encoded by INP52 [YNL106C] or INP53 [YOR109W]. PMID 22345606. model.S(601,1826) curated (PR #222)
- H2O + 1-phosphatidyl-1D-myo-inositol 4,5-bisphosphate (1-16:1, 2-16:1) => 2 H+ + phosphate + 1-phosphatidyl-1D-myo-inositol 4-phosphate (1-16:1, 2-16:1) in the cytoplasm. PI 4,5-P2 phosphatase (1-16:1, 2-16:1), cytoplasm (EC 3.1.3.-, 3.1.3.36), encoded by INP51 [YIL002C] or INP52 [YNL106C] or INP53 [YOR109W]. PMID 22345606. model.S(601,1875) curated (PR #222)
- H2O + 1-phosphatidyl-1D-myo-inositol 4-phosphate (1-16:1, 2-16:1) => 2 H+ + phosphate + 1-phosphatidyl-1D-myo-inositol (1-16:1, 2-16:1) in the cytoplasm. PI 4-P phosphatase (1-16:1, 2-16:1), cytoplasm (EC 3.1.3.-, 3.1.3.36), encoded by INP52 [YNL106C] or INP53 [YOR109W]. PMID 22345606. model.S(601,1827) curated (PR #222)
- H2O + 1-phosphatidyl-1D-myo-inositol 4,5-bisphosphate (1-18:0, 2-16:1) => 2 H+ + phosphate + 1-phosphatidyl-1D-myo-inositol 4-phosphate (1-18:0, 2-16:1) in the cytoplasm. PI 4,5-P2 phosphatase (1-18:0, 2-16:1), cytoplasm (EC 3.1.3.-, 3.1.3.36), encoded by INP51 [YIL002C] or INP52 [YNL106C] or INP53 [YOR109W]. PMID 22345606. model.S(601,1876) curated (PR #222)
- H2O + 1-phosphatidyl-1D-myo-inositol 4-phosphate (1-18:0, 2-16:1) => 2 H+ + phosphate + 1-phosphatidyl-1D-myo-inositol (1-18:0, 2-16:1) in the cytoplasm. PI 4-P phosphatase (1-18:0, 2-16:1), cytoplasm (EC 3.1.3.-, 3.1.3.36), encoded by INP52 [YNL106C] or INP53 [YOR109W]. PMID 22345606. model.S(601,1828) curated (PR #222)
- H2O + 1-phosphatidyl-1D-myo-inositol 4,5-bisphosphate (1-18:1, 2-16:1) => 2 H+ + phosphate + 1-phosphatidyl-1D-myo-inositol 4-phosphate (1-18:1, 2-16:1) in the cytoplasm. PI 4,5-P2 phosphatase (1-18:1, 2-16:1), cytoplasm (EC 3.1.3.-, 3.1.3.36), encoded by INP51 [YIL002C] or INP52 [YNL106C] or INP53 [YOR109W]. PMID 22345606. model.S(601,1877) curated (PR #222)
- H2O + 1-phosphatidyl-1D-myo-inositol 4-phosphate (1-18:1, 2-16:1) => 2 H+ + phosphate + 1-phosphatidyl-1D-myo-inositol (1-18:1, 2-16:1) in the cytoplasm. PI 4-P phosphatase (1-18:1, 2-16:1), cytoplasm (EC 3.1.3.-, 3.1.3.36), encoded by INP52 [YNL106C] or INP53 [YOR109W]. PMID 22345606. model.S(601,1829) curated (PR #222)
- H2O + 1-phosphatidyl-1D-myo-inositol 4,5-bisphosphate (1-16:0, 2-18:1) => 2 H+ + phosphate + 1-phosphatidyl-1D-myo-inositol 4-phosphate (1-16:0, 2-18:1) in the cytoplasm. PI 4,5-P2 phosphatase (1-16:0, 2-18:1), cytoplasm (EC 3.1.3.-, 3.1.3.36), encoded by INP51 [YIL002C] or INP52 [YNL106C] or INP53 [YOR109W]. PMID 22345606. model.S(601,1878) curated (PR #222)
- H2O + 1-phosphatidyl-1D-myo-inositol 4-phosphate (1-16:0, 2-18:1) => 2 H+ + phosphate + 1-phosphatidyl-1D-myo-inositol (1-16:0, 2-18:1) in the cytoplasm. PI 4-P phosphatase (1-16:0, 2-18:1), cytoplasm (EC 3.1.3.-, 3.1.3.36), encoded by INP52 [YNL106C] or INP53 [YOR109W]. PMID 22345606. model.S(601,1830) curated (PR #222)
- H2O + 1-phosphatidyl-1D-myo-inositol 4,5-bisphosphate (1-16:1, 2-18:1) => 2 H+ + phosphate + 1-phosphatidyl-1D-myo-inositol 4-phosphate (1-16:1, 2-18:1) in the cytoplasm. PI 4,5-P2 phosphatase (1-16:1, 2-18:1), cytoplasm (EC 3.1.3.-, 3.1.3.36), encoded by INP51 [YIL002C] or INP52 [YNL106C] or INP53 [YOR109W]. PMID 22345606. model.S(601,1879) curated (PR #222)
- H2O + 1-phosphatidyl-1D-myo-inositol 4-phosphate (1-16:1, 2-18:1) => 2 H+ + phosphate + 1-phosphatidyl-1D-myo-inositol (1-16:1, 2-18:1) in the cytoplasm. PI 4-P phosphatase (1-16:1, 2-18:1), cytoplasm (EC 3.1.3.-, 3.1.3.36), encoded by INP52 [YNL106C] or INP53 [YOR109W]. PMID 22345606. model.S(601,1831) curated (PR #222)
- H2O + 1-phosphatidyl-1D-myo-inositol 4,5-bisphosphate (1-18:0, 2-18:1) => 2 H+ + phosphate + 1-phosphatidyl-1D-myo-inositol 4-phosphate (1-18:0, 2-18:1) in the cytoplasm. PI 4,5-P2 phosphatase (1-18:0, 2-18:1), cytoplasm (EC 3.1.3.-, 3.1.3.36), encoded by INP51 [YIL002C] or INP52 [YNL106C] or INP53 [YOR109W]. PMID 22345606. model.S(601,1880) curated (PR #222)
- H2O + 1-phosphatidyl-1D-myo-inositol 4-phosphate (1-18:0, 2-18:1) => 2 H+ + phosphate + 1-phosphatidyl-1D-myo-inositol (1-18:0, 2-18:1) in the cytoplasm. PI 4-P phosphatase (1-18:0, 2-18:1), cytoplasm (EC 3.1.3.-, 3.1.3.36), encoded by INP52 [YNL106C] or INP53 [YOR109W]. PMID 22345606. model.S(601,1832) curated (PR #222)
- H2O + 1-phosphatidyl-1D-myo-inositol 4,5-bisphosphate (1-18:1, 2-18:1) => 2 H+ + phosphate + 1-phosphatidyl-1D-myo-inositol 4-phosphate (1-18:1, 2-18:1) in the cytoplasm. PI 4,5-P2 phosphatase (1-18:1, 2-18:1), cytoplasm (EC 3.1.3.-, 3.1.3.36), encoded by INP51 [YIL002C] or INP52 [YNL106C] or INP53 [YOR109W]. PMID 22345606. model.S(601,1881) curated (PR #222)
- H2O + 1-phosphatidyl-1D-myo-inositol 4-phosphate (1-18:1, 2-18:1) => 2 H+ + phosphate + 1-phosphatidyl-1D-myo-inositol (1-18:1, 2-18:1) in the cytoplasm. PI 4-P phosphatase (1-18:1, 2-18:1), cytoplasm (EC 3.1.3.-, 3.1.3.36), encoded by INP52 [YNL106C] or INP53 [YOR109W]. PMID 22345606. model.S(601,1833) curated (PR #222)
- H2O + 1-phosphatidyl-1D-myo-inositol 4,5-bisphosphate (1-16:0, 2-16:1) => 2 H+ + phosphate + 1-phosphatidyl-1D-myo-inositol 4-phosphate (1-16:0, 2-16:1) in the endoplasmic reticulum membrane. PI 4,5-P2 phosphatase (1-16:0, 2-16:1), ER membrane (EC 3.1.3.36), encoded by INP54 [YOL065C]. PMID 22345606. model.S(1281,1882) curated (PR #222)
- H2O + 1-phosphatidyl-1D-myo-inositol 4,5-bisphosphate (1-16:1, 2-16:1) => 2 H+ + phosphate + 1-phosphatidyl-1D-myo-inositol 4-phosphate (1-16:1, 2-16:1) in the endoplasmic reticulum membrane. PI 4,5-P2 phosphatase (1-16:1, 2-16:1), ER membrane (EC 3.1.3.36), encoded by INP54 [YOL065C]. PMID 22345606. model.S(1281,1883) curated (PR #222)
- H2O + 1-phosphatidyl-1D-myo-inositol 4,5-bisphosphate (1-18:0, 2-16:1) => 2 H+ + phosphate + 1-phosphatidyl-1D-myo-inositol 4-phosphate (1-18:0, 2-16:1) in the endoplasmic reticulum membrane. PI 4,5-P2 phosphatase (1-18:0, 2-16:1), ER membrane (EC 3.1.3.36), encoded by INP54 [YOL065C]. PMID 22345606. model.S(1281,1884) curated (PR #222)
- H2O + 1-phosphatidyl-1D-myo-inositol 4,5-bisphosphate (1-18:1, 2-16:1) => 2 H+ + phosphate + 1-phosphatidyl-1D-myo-inositol 4-phosphate (1-18:1, 2-16:1) in the endoplasmic reticulum membrane. PI 4,5-P2 phosphatase (1-18:1, 2-16:1), ER membrane (EC 3.1.3.36), encoded by INP54 [YOL065C]. PMID 22345606. model.S(1281,1885) curated (PR #222)
- H2O + 1-phosphatidyl-1D-myo-inositol 4,5-bisphosphate (1-16:0, 2-18:1) => 2 H+ + phosphate + 1-phosphatidyl-1D-myo-inositol 4-phosphate (1-16:0, 2-18:1) in the endoplasmic reticulum membrane. PI 4,5-P2 phosphatase (1-16:0, 2-18:1), ER membrane (EC 3.1.3.36), encoded by INP54 [YOL065C]. PMID 22345606. model.S(1281,1886) curated (PR #222)
- H2O + 1-phosphatidyl-1D-myo-inositol 4,5-bisphosphate (1-16:1, 2-18:1) => 2 H+ + phosphate + 1-phosphatidyl-1D-myo-inositol 4-phosphate (1-16:1, 2-18:1) in the endoplasmic reticulum membrane. PI 4,5-P2 phosphatase (1-16:1, 2-18:1), ER membrane (EC 3.1.3.36), encoded by INP54 [YOL065C]. PMID 22345606. model.S(1281,1887) curated (PR #222)
- H2O + 1-phosphatidyl-1D-myo-inositol 4,5-bisphosphate (1-18:0, 2-18:1) => 2 H+ + phosphate + 1-phosphatidyl-1D-myo-inositol 4-phosphate (1-18:0, 2-18:1) in the endoplasmic reticulum membrane. PI 4,5-P2 phosphatase (1-18:0, 2-18:1), ER membrane (EC 3.1.3.36), encoded by INP54 [YOL065C]. PMID 22345606. model.S(1281,1888) curated (PR #222)
- H2O + 1-phosphatidyl-1D-myo-inositol 4,5-bisphosphate (1-18:1, 2-18:1) => 2 H+ + phosphate + 1-phosphatidyl-1D-myo-inositol 4-phosphate (1-18:1, 2-18:1) in the endoplasmic reticulum membrane. PI 4,5-P2 phosphatase (1-18:1, 2-18:1), ER membrane (EC 3.1.3.36), encoded by INP54 [YOL065C]. PMID 22345606. model.S(1281,1889) curated (PR #222)
- H+ + ATP + 1-phosphatidyl-1D-myo-inositol 4-phosphate (1-16:0, 2-16:1) => ADP + 1-phosphatidyl-1D-myo-inositol 4,5-bisphosphate (1-16:0, 2-16:1) in the cell envelope. PI 4-P 5-kinase (1-16:0, 2-16:1), cell envelope (EC 2.7.1.68), encoded by MSS4 [YDR208W]. PMID 22345606. model.S(600,1552) curated (PR #222)
- 1-phosphatidyl-1D-myo-inositol 4,5-bisphosphate (1-16:0, 2-16:1) + H2O => 2 H+ + 1-phosphatidyl-1D-myo-inositol 4-phosphate (1-16:0, 2-16:1) + phosphate in the cell envelope. PI 4,5-P2 phosphatase (1-16:0, 2-16:1), cell envelope (EC 3.1.3.-, 3.1.3.36), encoded by INP51 [YIL002C] or INP52 [YNL106C] or INP53 [YOR109W]. PMID 22345606. model.S(600,1866) curated (PR #222)
- 1-phosphatidyl-1D-myo-inositol 4-phosphate (1-16:0, 2-16:1) + H2O => 2 H+ + 1-phosphatidyl-1D-myo-inositol (1-16:0, 2-16:1) + phosphate in the cell envelope. PI 4-P phosphatase (1-16:0, 2-16:1), cell envelope (EC 3.1.3.-, 3.1.3.36), encoded by INP52 [YNL106C] or INP53 [YOR109W]. PMID 22345606. model.S(600,1818) curated (PR #222)
- H+ + ATP + 1-phosphatidyl-1D-myo-inositol 4-phosphate (1-16:1, 2-16:1) => ADP + 1-phosphatidyl-1D-myo-inositol 4,5-bisphosphate (1-16:1, 2-16:1) in the cell envelope. PI 4-P 5-kinase (1-16:1, 2-16:1), cell envelope (EC 2.7.1.68), encoded by MSS4 [YDR208W]. PMID 22345606. model.S(600,1553) curated (PR #222)
- 1-phosphatidyl-1D-myo-inositol 4,5-bisphosphate (1-16:1, 2-16:1) + H2O => 2 H+ + 1-phosphatidyl-1D-myo-inositol 4-phosphate (1-16:1, 2-16:1) + phosphate in the cell envelope. PI 4,5-P2 phosphatase (1-16:1, 2-16:1), cell envelope (EC 3.1.3.-, 3.1.3.36), encoded by INP51 [YIL002C] or INP52 [YNL106C] or INP53 [YOR109W]. PMID 22345606. model.S(600,1867) curated (PR #222)
- 1-phosphatidyl-1D-myo-inositol 4-phosphate (1-16:1, 2-16:1) + H2O => 2 H+ + 1-phosphatidyl-1D-myo-inositol (1-16:1, 2-16:1) + phosphate in the cell envelope. PI 4-P phosphatase (1-16:1, 2-16:1), cell envelope (EC 3.1.3.-, 3.1.3.36), encoded by INP52 [YNL106C] or INP53 [YOR109W]. PMID 22345606. model.S(600,1819) curated (PR #222)
- H+ + ATP + 1-phosphatidyl-1D-myo-inositol 4-phosphate (1-18:0, 2-16:1) => ADP + 1-phosphatidyl-1D-myo-inositol 4,5-bisphosphate (1-18:0, 2-16:1) in the cell envelope. PI 4-P 5-kinase (1-18:0, 2-16:1), cell envelope (EC 2.7.1.68), encoded by MSS4 [YDR208W]. PMID 22345606. model.S(600,1554) curated (PR #222)
- 1-phosphatidyl-1D-myo-inositol 4,5-bisphosphate (1-18:0, 2-16:1) + H2O => 2 H+ + 1-phosphatidyl-1D-myo-inositol 4-phosphate (1-18:0, 2-16:1) + phosphate in the cell envelope. PI 4,5-P2 phosphatase (1-18:0, 2-16:1), cell envelope (EC 3.1.3.-, 3.1.3.36), encoded by INP51 [YIL002C] or INP52 [YNL106C] or INP53 [YOR109W]. PMID 22345606. model.S(600,1868) curated (PR #222)
- 1-phosphatidyl-1D-myo-inositol 4-phosphate (1-18:0, 2-16:1) + H2O => 2 H+ + 1-phosphatidyl-1D-myo-inositol (1-18:0, 2-16:1) + phosphate in the cell envelope. PI 4-P phosphatase (1-18:0, 2-16:1), cell envelope (EC 3.1.3.-, 3.1.3.36), encoded by INP52 [YNL106C] or INP53 [YOR109W]. PMID 22345606. model.S(600,1820) curated (PR #222)
- H+ + ATP + 1-phosphatidyl-1D-myo-inositol 4-phosphate (1-18:1, 2-16:1) => ADP + 1-phosphatidyl-1D-myo-inositol 4,5-bisphosphate (1-18:1, 2-16:1) in the cell envelope. PI 4-P 5-kinase (1-18:1, 2-16:1), cell envelope (EC 2.7.1.68), encoded by MSS4 [YDR208W]. PMID 22345606. model.S(600,1555) curated (PR #222)
- 1-phosphatidyl-1D-myo-inositol 4,5-bisphosphate (1-18:1, 2-16:1) + H2O => 2 H+ + 1-phosphatidyl-1D-myo-inositol 4-phosphate (1-18:1, 2-16:1) + phosphate in the cell envelope. PI 4,5-P2 phosphatase (1-18:1, 2-16:1), cell envelope (EC 3.1.3.-, 3.1.3.36), encoded by INP51 [YIL002C] or INP52 [YNL106C] or INP53 [YOR109W]. PMID 22345606. model.S(600,1869) curated (PR #222)
- 1-phosphatidyl-1D-myo-inositol 4-phosphate (1-18:1, 2-16:1) + H2O => 2 H+ + 1-phosphatidyl-1D-myo-inositol (1-18:1, 2-16:1) + phosphate in the cell envelope. PI 4-P phosphatase (1-18:1, 2-16:1), cell envelope (EC 3.1.3.-, 3.1.3.36), encoded by INP52 [YNL106C] or INP53 [YOR109W]. PMID 22345606. model.S(600,1821) curated (PR #222)
- H+ + ATP + 1-phosphatidyl-1D-myo-inositol 4-phosphate (1-16:0, 2-18:1) => ADP + 1-phosphatidyl-1D-myo-inositol 4,5-bisphosphate (1-16:0, 2-18:1) in the cell envelope. PI 4-P 5-kinase (1-16:0, 2-18:1), cell envelope (EC 2.7.1.68), encoded by MSS4 [YDR208W]. PMID 22345606. model.S(600,1556) curated (PR #222)
- 1-phosphatidyl-1D-myo-inositol 4,5-bisphosphate (1-16:0, 2-18:1) + H2O => 2 H+ + 1-phosphatidyl-1D-myo-inositol 4-phosphate (1-16:0, 2-18:1) + phosphate in the cell envelope. PI 4,5-P2 phosphatase (1-16:0, 2-18:1), cell envelope (EC 3.1.3.-, 3.1.3.36), encoded by INP51 [YIL002C] or INP52 [YNL106C] or INP53 [YOR109W]. PMID 22345606. model.S(600,1870) curated (PR #222)
- 1-phosphatidyl-1D-myo-inositol 4-phosphate (1-16:0, 2-18:1) + H2O => 2 H+ + 1-phosphatidyl-1D-myo-inositol (1-16:0, 2-18:1) + phosphate in the cell envelope. PI 4-P phosphatase (1-16:0, 2-18:1), cell envelope (EC 3.1.3.-, 3.1.3.36), encoded by INP52 [YNL106C] or INP53 [YOR109W]. PMID 22345606. model.S(600,1822) curated (PR #222)
- H+ + ATP + 1-phosphatidyl-1D-myo-inositol 4-phosphate (1-16:1, 2-18:1) => ADP + 1-phosphatidyl-1D-myo-inositol 4,5-bisphosphate (1-16:1, 2-18:1) in the cell envelope. PI 4-P 5-kinase (1-16:1, 2-18:1), cell envelope (EC 2.7.1.68), encoded by MSS4 [YDR208W]. PMID 22345606. model.S(600,1557) curated (PR #222)
- 1-phosphatidyl-1D-myo-inositol 4,5-bisphosphate (1-16:1, 2-18:1) + H2O => 2 H+ + 1-phosphatidyl-1D-myo-inositol 4-phosphate (1-16:1, 2-18:1) + phosphate in the cell envelope. PI 4,5-P2 phosphatase (1-16:1, 2-18:1), cell envelope (EC 3.1.3.-, 3.1.3.36), encoded by INP51 [YIL002C] or INP52 [YNL106C] or INP53 [YOR109W]. PMID 22345606. model.S(600,1871) curated (PR #222)
- 1-phosphatidyl-1D-myo-inositol 4-phosphate (1-16:1, 2-18:1) + H2O => 2 H+ + 1-phosphatidyl-1D-myo-inositol (1-16:1, 2-18:1) + phosphate in the cell envelope. PI 4-P phosphatase (1-16:1, 2-18:1), cell envelope (EC 3.1.3.-, 3.1.3.36), encoded by INP52 [YNL106C] or INP53 [YOR109W]. PMID 22345606. model.S(600,1823) curated (PR #222)
- H+ + ATP + 1-phosphatidyl-1D-myo-inositol 4-phosphate (1-18:0, 2-18:1) => ADP + 1-phosphatidyl-1D-myo-inositol 4,5-bisphosphate (1-18:0, 2-18:1) in the cell envelope. PI 4-P 5-kinase (1-18:0, 2-18:1), cell envelope (EC 2.7.1.68), encoded by MSS4 [YDR208W]. PMID 22345606. model.S(600,1558) curated (PR #222)
- 1-phosphatidyl-1D-myo-inositol 4,5-bisphosphate (1-18:0, 2-18:1) + H2O => 2 H+ + 1-phosphatidyl-1D-myo-inositol 4-phosphate (1-18:0, 2-18:1) + phosphate in the cell envelope. PI 4,5-P2 phosphatase (1-18:0, 2-18:1), cell envelope (EC 3.1.3.-, 3.1.3.36), encoded by INP51 [YIL002C] or INP52 [YNL106C] or INP53 [YOR109W]. PMID 22345606. model.S(600,1872) curated (PR #222)
- 1-phosphatidyl-1D-myo-inositol 4-phosphate (1-18:0, 2-18:1) + H2O => 2 H+ + 1-phosphatidyl-1D-myo-inositol (1-18:0, 2-18:1) + phosphate in the cell envelope. PI 4-P phosphatase (1-18:0, 2-18:1), cell envelope (EC 3.1.3.-, 3.1.3.36), encoded by INP52 [YNL106C] or INP53 [YOR109W]. PMID 22345606. model.S(600,1824) curated (PR #222)
- H+ + ATP + 1-phosphatidyl-1D-myo-inositol 4-phosphate (1-18:1, 2-18:1) => ADP + 1-phosphatidyl-1D-myo-inositol 4,5-bisphosphate (1-18:1, 2-18:1) in the cell envelope. PI 4-P 5-kinase (1-18:1, 2-18:1), cell envelope (EC 2.7.1.68), encoded by MSS4 [YDR208W]. PMID 22345606. model.S(600,1559) curated (PR #222)
- 1-phosphatidyl-1D-myo-inositol 4,5-bisphosphate (1-18:1, 2-18:1) + H2O => 2 H+ + 1-phosphatidyl-1D-myo-inositol 4-phosphate (1-18:1, 2-18:1) + phosphate in the cell envelope. PI 4,5-P2 phosphatase (1-18:1, 2-18:1), cell envelope (EC 3.1.3.-, 3.1.3.36), encoded by INP51 [YIL002C] or INP52 [YNL106C] or INP53 [YOR109W]. PMID 22345606. model.S(600,1873) curated (PR #222)
- 1-phosphatidyl-1D-myo-inositol 4-phosphate (1-18:1, 2-18:1) + H2O => 2 H+ + 1-phosphatidyl-1D-myo-inositol (1-18:1, 2-18:1) + phosphate in the cell envelope. PI 4-P phosphatase (1-18:1, 2-18:1), cell envelope (EC 3.1.3.-, 3.1.3.36), encoded by INP52 [YNL106C] or INP53 [YOR109W]. PMID 22345606. model.S(600,1825) curated (PR #222)